One subsystem of Model Exported from COBRA Toolbox (cnapy-org/CNApy-projects), a genome-scale metabolic model of Escherichia coli str. K-12 substr. MG1655: 10 reactions and 17 genes.
The model file names no subsystems; reactions are grouped by the subsystem or pathway that their identifiers have in BiGG, VMH, KEGG or MetaCyc, so a group may be only a fragment of its pathway.

- Fumarate + Menaquinol 8 → Succinate + Menaquinone 8 in the cytoplasm. Fumarate reductase, encoded by frdC and frdD and frdB and frdA.
- ATP + Succinate + CoA ⇌ ADP + Phosphate + Succinyl-CoA in the cytoplasm. Succinyl-CoA synthetase (ADP-forming) (EC 6.2.1.5), encoded by sucD and sucC.
- Fumarate + 2-Demethylmenaquinol 8 → 2-Demethylmenaquinone 8 + Succinate in the cytoplasm. Fumarate reductase (EC 1.3.99.1), encoded by frdC and frdD and frdB and frdA.
- Fumarate + H2O ⇌ L-Malate in the cytoplasm. Fumarase (EC 4.2.1.2), encoded by fumA or fumB or fumC.
- NAD+ + L-Malate ⇌ H+ + Oxaloacetate + NADH in the cytoplasm. Malate dehydrogenase (EC 1.1.1.37, 1.1.1.299), encoded by mdh.
- Acetyl-CoA + H2O + Oxaloacetate → H+ + Citrate + CoA in the cytoplasm. Citrate synthase (EC 2.3.3.16, 2.3.3.1, 2.3.3.3), encoded by gltA.
- Citrate ⇌ H2O + Cis-Aconitate in the cytoplasm. Aconitase (half-reaction A, Citrate hydro-lyase) (EC 4.2.1.3), encoded by acnB or acnA.
- H2O + Cis-Aconitate ⇌ Isocitrate in the cytoplasm. Aconitase (half-reaction B, Isocitrate hydro-lyase) (EC 4.2.1.3), encoded by acnB or acnA.
- NADP+ + Isocitrate ⇌ 2-Oxoglutarate + NADPH + CO2 in the cytoplasm. Isocitrate dehydrogenase (NADP) (EC 1.1.1.42), encoded by icd.
- 2-Oxoglutarate + NAD+ + CoA → NADH + CO2 + Succinyl-CoA in the cytoplasm. 2-Oxogluterate dehydrogenase (EC 1.2.1.52, 2.3.1.61, 1.8.1.4, 1.2.4.2), encoded by sucB and lpd and sucA.

Subsystem: Citric Acid Cycle